Citrate cycle (TCA cycle) - Achromobacter sp. E1
KEGG pathway achm00020
Organism: Achromobacter sp. E1 (Prokaryotes > Bacteria > Betaproteobacteria > Achromobacter)
Genes are placed on KEGG's reference pathway by orthology. The organism may not use every step.
Only part of this genome's gene assignments is listed here.
Class: Metabolism > Carbohydrate metabolism

The citrate cycle (TCA cycle, Krebs cycle) is an important aerobic pathway for the final steps of the oxidation of carbohydrates and fatty acids. The cycle starts with acetyl-CoA, the activated form of acetate, derived from glycolysis and pyruvate oxidation for carbohydrates and from beta oxidation of fatty acids. The two-carbon acetyl group in acetyl-CoA is transferred to the four-carbon compound of oxaloacetate to form the six-carbon compound of citrate. In a series of reactions two carbons in citrate are oxidized to CO2 and the reaction pathway supplies NADH for use in the oxidative phosphorylation and other metabolic processes. The pathway also supplies important precursor metabolites including 2-oxoglutarate. At the end of the cycle the remaining four-carbon part is transformed back to oxaloacetate. According to the genome sequence data, many organisms seem to lack genes for the full cycle, but contain genes for specific segments.

Citrate cycle, second carbon oxidation, 2-oxoglutarate => oxaloacetate (module M00011, complete in this genome):
1) 2-Oxoglutarate + Enzyme N6-(lipoyl)lysine => [Dihydrolipoyllysine-residue succinyltransferase] S-succinyldihydrolipoyllysine. Reaction R00621 then R03316 or R01700.
2) [Dihydrolipoyllysine-residue succinyltransferase] S-succinyldihydrolipoyllysine <=> Succinyl-CoA + Enzyme N6-(dihydrolipoyl)lysine. Succinyl-CoA + Enzyme N6-(dihydrolipoyl)lysine <=> CoA + [Dihydrolipoyllysine-residue succinyltransferase] S-succinyldihydrolipoyllysine (R02570, EC 2.3.1.61). Catalysed by 2-oxoglutarate dehydrogenase E2 component (dihydrolipoamide succinyltransferase): odhB (V6V88_06795).
3) Enzyme N6-(dihydrolipoyl)lysine <=> Enzyme N6-(lipoyl)lysine. Reaction R07618.
4) Succinyl-CoA <=> Succinate. ATP + Succinate + CoA <=> ADP + Orthophosphate + Succinyl-CoA (R00405, EC 6.2.1.5). Catalysed by succinyl-CoA synthetase alpha subunit: sucD (V6V88_07770); succinyl-CoA synthetase beta subunit: sucC (V6V88_07765).
5) Succinate <=> Fumarate. Quinone + Succinate <=> Hydroquinone + Fumarate (R02164, EC 1.3.5.1). Catalysed by succinate dehydrogenase flavoprotein subunit: sdhA (V6V88_06695); succinate dehydrogenase cytochrome b subunit: sdhC (V6V88_06685); succinate dehydrogenase membrane anchor subunit: sdhD (V6V88_06690).
6) Fumarate <=> (S)-Malate. (S)-Malate <=> Fumarate + H2O (R01082, EC 4.2.1.2). Catalysed by fumarate hydratase, class II: fumC (V6V88_04405).
7) (S)-Malate => Oxaloacetate. Reaction R00342 or R00361.

Citrate cycle, first carbon oxidation, oxaloacetate => 2-oxoglutarate (module M00010, complete in this genome):
1) Oxaloacetate + Acetyl-CoA <=> Citrate. Citrate + CoA <=> Acetyl-CoA + H2O + Oxaloacetate (R00351, EC 2.3.3.5). Catalysed by 2-methylcitrate synthase: prpC (V6V88_06665).
2) Citrate <=> Isocitrate. Citrate <=> cis-Aconitate + H2O (R01325, EC 4.2.1.3). Catalysed by aconitate hydratase 2 / 2-methylisocitrate dehydratase: acnB (V6V88_18005); aconitate hydratase A / 2-methylisocitrate dehydratase: acnA (V6V88_18030). Then: Isocitrate <=> cis-Aconitate + H2O (R01900, EC 4.2.1.3). Catalysed by aconitate hydratase 2 / 2-methylisocitrate dehydratase: acnB; aconitate hydratase A / 2-methylisocitrate dehydratase: acnA. Alternatively: Citrate <=> Isocitrate (R01324, EC 4.2.1.3). Catalysed by aconitate hydratase 2 / 2-methylisocitrate dehydratase: acnB; aconitate hydratase A / 2-methylisocitrate dehydratase: acnA.
3) Isocitrate => 2-Oxoglutarate. Reaction R01899 then R00268 or R00267 or R00709.

Further reactions:
  Pyruvate + Thiamin diphosphate => 2-(alpha-Hydroxyethyl)thiamine diphosphate. Pyruvate + Thiamin diphosphate <=> 2-(alpha-Hydroxyethyl)thiamine diphosphate + CO2 (R00014, EC 1.2.4.1). Catalysed by pyruvate dehydrogenase E1 component: mdeB (V6V88_06750), aceE (V6V88_11010).
  2-(alpha-Hydroxyethyl)thiamine diphosphate + Enzyme N6-(lipoyl)lysine <=> [Dihydrolipoyllysine-residue acetyltransferase] S-acetyldihydrolipoyllysine + Thiamin diphosphate (R03270, EC 1.2.4.1). Catalysed by pyruvate dehydrogenase E1 component: mdeB, aceE.
  [Dihydrolipoyllysine-residue acetyltransferase] S-acetyldihydrolipoyllysine <=> Acetyl-CoA + Enzyme N6-(dihydrolipoyl)lysine. Acetyl-CoA + Enzyme N6-(dihydrolipoyl)lysine <=> CoA + [Dihydrolipoyllysine-residue acetyltransferase] S-acetyldihydrolipoyllysine (R02569, EC 2.3.1.12). Catalysed by pyruvate dehydrogenase E2 component (dihydrolipoyllysine-residue acetyltransferase): V6V88_25190.

Modules complete in this genome:
  Citrate cycle, first carbon oxidation, oxaloacetate => 2-oxoglutarate (M00010)
  Citrate cycle, second carbon oxidation, 2-oxoglutarate => oxaloacetate (M00011)
  Gluconeogenesis, oxaloacetate => fructose-6P (M00003)
  Methylcitrate cycle (M00982)
